Unassigned in Escherichia coli O111 H8 str CVM9574
Subsystem of AGORA2 Escherichia coli O111 H8 str CVM9574, a genome-scale metabolic model of Escherichia coli O111 H8 str CVM9574, version 2.01. It holds 5 reactions and 3 genes.

reaction | equation | compartment | EC | gene rule | PMID
Propanoate:CoA ligase (AMP-forming) irreversible | ATP + proton + Propionate → Propinol adenylate + Diphosphate | cytosol | - | BC92_RS21040 | -
Propinol Adenylate:Coa Ligase (AMP-Forming) Ec:6.2.1.17 Ec:6.2.1.1 | Propinol adenylate + Coenzyme A ⇌ AMP + proton + Propanoyl-CoA | cytosol | 6.2.1.17 | BC92_RS21040 | -
ATP:(R)-Glycerate 3-Phosphotransferase Ec:2.7.1.31 | ATP + D-glycerate → 3-Phospho-D-glycerate + ADP + proton | cytosol | 2.7.1.31 | BC92_RS05915 | -
Isocitrate:NADP+ Oxidoreductase (Decarboxylating) Ec:1.1.1.42 | Isocitrate + Nicotinamide adenine dinucleotide phosphate ⇌ oxalatosuccinate(3-) + proton + Nicotinamide adenine dinucleotide phosphate - reduced | cytosol | 1.1.1.42 | BC92_RS18515 | -
Oxalosuccinate:NADP+ Oxidoreductase (Decarboxylating) Ec:1.1.1.42 | oxalatosuccinate(3-) + proton → 2-Oxoglutarate + Carbon dioxide | cytosol | 1.1.1.42 | BC92_RS18515 | -